One subsystem of Integrated_model_2008_MOPS_glycerol_lb1000_GPR_C0063_bio037 (medeirosfilho1/Integration-paeruginosa), a genome-scale metabolic model of Pseudomonas aeruginosa PAO1: 19 reactions.
The model file names no subsystems; reactions are grouped by the subsystem or pathway that their identifiers have in BiGG, VMH, KEGG or MetaCyc, so a group may be only a fragment of its pathway.

1. ATP synthase (four protons for one ATP), EC 3.6.3.14
   ADP C10H12N5O10P2 [cytosol] + Phosphate [cytosol] + 4 H+ [extracellular space] => ATP C10H12N5O13P3 [cytosol] + 3 H+ [cytosol] + H2O [cytosol]

2. ATP synthase (four protons for one ATP), EC 3.6.3.14
   ATP C10H12N5O13P3 [cytosol] + 3 H+ [cytosol] + H2O [cytosol] => ADP C10H12N5O10P2 [cytosol] + Phosphate [cytosol] + 4 H+ [extracellular space]

3. ATP synthase (four protons for one ATP), EC 3.6.3.14
   ADP C10H12N5O10P2 [cytosol] + Phosphate [cytosol] + 4 H+ [extracellular space] => ATP C10H12N5O13P3 [cytosol] + 3 H+ [cytosol] + H2O [cytosol]

4. ATP synthase (four protons for one ATP), EC 3.6.3.14
   ATP C10H12N5O13P3 [cytosol] + 3 H+ [cytosol] + H2O [cytosol] => ADP C10H12N5O10P2 [cytosol] + Phosphate [cytosol] + 4 H+ [extracellular space]

5. ATP synthase (four protons for one ATP), EC 3.6.3.14
   ADP C10H12N5O10P2 [cytosol] + Phosphate [cytosol] + 4 H+ [extracellular space] => ATP C10H12N5O13P3 [cytosol] + 3 H+ [cytosol] + H2O [cytosol]

6. ATP synthase (four protons for one ATP), EC 3.6.3.14
   ATP C10H12N5O13P3 [cytosol] + 3 H+ [cytosol] + H2O [cytosol] => ADP C10H12N5O10P2 [cytosol] + Phosphate [cytosol] + 4 H+ [extracellular space]

7. NAD(P) transhydrogenase, EC 1.6.1.1
   NADH [cytosol] + NADP+ [cytosol] + 2 H+ [extracellular space] => 2 H+ [cytosol] + NAD+ [cytosol] + NADPH [cytosol]

8. Thioredoxin reductase (NADPH), EC 1.6.4.5, 1.8.1.9
   H+ + NADPH + Oxidized thioredoxin => NADP+ + Reduced thioredoxin  (cytosol)

9. Thioredoxin reductase (NADPH), EC 1.6.4.5, 1.8.1.9
   H+ + NADPH + Oxidized thioredoxin => NADP+ + Reduced thioredoxin  (cytosol)

10. Calcium transport via ABC system, EC 3.6.3, 3.6.3.8
   Calcium [periplasm] + ATP C10H12N5O13P3 [cytosol] + H2O [cytosol] => Calcium [cytosol] + ADP C10H12N5O10P2 [cytosol] + H+ [cytosol] + Phosphate [cytosol]

11. Cytochrome oxidase bo3 (ubiquinol-8: 2.5 protons)
   2.5 H+ [cytosol] + 0.5 O2 [cytosol] + ubq8h2 [cytosol] => H2O [cytosol] + ubq8 [cytosol] + 2.5 H+ [extracellular space]

12. Formate dehydrogenase (quinone-8: 2 protons), EC 1.2.2.1
   Formate [cytosol] + 3 H+ [cytosol] + ubq8 [cytosol] => CO2 [cytosol] + ubq8h2 [cytosol] + 2 H+ [extracellular space]

13. Nitrate reductase (Ubiquinol-8)
   2 H+ [cytosol] + Nitrate [cytosol] + ubq8h2 [cytosol] => H2O [cytosol] + Nitrite [cytosol] + ubq8 [cytosol] + 2 H+ [extracellular space]

14. Glycerol-3-phosphate dehydrogenase (ubiquinone-8)
   Glycerol 3-phosphate + ubq8 => Dihydroxyacetone phosphate + ubq8h2  (cytosol)

15. Nitrate reductase (Ubiquinol-8)
   2 H+ [cytosol] + Nitrate [cytosol] + ubq8h2 [cytosol] => H2O [cytosol] + Nitrite [cytosol] + ubq8 [cytosol] + 2 H+ [extracellular space]

16. Glycerol-3-phosphate dehydrogenase (ubiquinone-8)
   Glycerol 3-phosphate + ubq8 => Dihydroxyacetone phosphate + ubq8h2  (cytosol)

17. Succinate dehyrdogenase
   FAD + ubq8h2 => FADH2 + ubq8  (cytosol)

18. Pyruvate oxidase
   H2O + Pyruvate + ubq8 => Acetate + CO2 + ubq8h2  (cytosol)

19. Succinate dehyrdogenase
   FADH2 + ubq8 => FAD + ubq8h2  (cytosol)

Subsystem: Oxidative Phosphorylation